One subsystem of Shewanella_sp__S7_bc7__testmultiplegenomes_RAST_fbamodel_SEED_model (TheMEMOLab/SalmonMicrobialGenomeAtlas_SMGA), a genome-scale metabolic model of Shewanella sp. S7: 11 reactions and 11 genes.
The model file names no subsystems; reactions are grouped by the subsystem or pathway that their identifiers have in BiGG, VMH, KEGG or MetaCyc, so a group may be only a fragment of its pathway.

1. acetyl CoA 3 methyl 2 oxobutanoate C acetyltransferase thioester hydrolysing carboxymethyl forming, EC 2.3.3.13, 4.1.3.12
   H2O + Acetyl-CoA + 3-Methyl-2-oxobutanoate -> CoA + H+ + 2-Isopropylmalate  (cytosol_0)
   Genes: Shewanella_sp._S7_bc7__testmultiplegenomes.RAST.CDS.3007

2. 2-Isopropylmalate hydro-lyase, EC 4.2.1.33
   2-Isopropylmalate <-> H2O + 2-Isopropylmaleate  (cytosol_0)
   Genes: Shewanella_sp._S7_bc7__testmultiplegenomes.RAST.CDS.3010 or (Shewanella_sp._S7_bc7__testmultiplegenomes.RAST.CDS.3010 and Shewanella_sp._S7_bc7__testmultiplegenomes.RAST.CDS.3009) or Shewanella_sp._S7_bc7__testmultiplegenomes.RAST.CDS.3009

3. 3-Isopropylmalate hydro-lyase, EC 4.2.1.33
   3-Isopropylmalate <-> H2O + 2-Isopropylmaleate  (cytosol_0)
   Genes: Shewanella_sp._S7_bc7__testmultiplegenomes.RAST.CDS.3010 or (Shewanella_sp._S7_bc7__testmultiplegenomes.RAST.CDS.3009 and Shewanella_sp._S7_bc7__testmultiplegenomes.RAST.CDS.3010) or Shewanella_sp._S7_bc7__testmultiplegenomes.RAST.CDS.3009

4. 2 3 Dihydroxy 3 methylpentanoate NADP plus oxidoreductase isomerizing, EC 1.1.1.86
   NADP + 2,3-Dihydroxy-3-methylvalerate <-> NADPH + H+ + (R)-3-Hydroxy-3-methyl-2-oxopentanoate  (cytosol_0)
   Genes: Shewanella_sp._S7_bc7__testmultiplegenomes.RAST.CDS.2168

5. 3-Isopropylmalate:NAD+ oxidoreductase, EC 1.1.1.85
   NAD + 3-Isopropylmalate <-> NADH + H+ + 2-isopropyl-3-oxosuccinate  (cytosol_0)
   Genes: Shewanella_sp._S7_bc7__testmultiplegenomes.RAST.CDS.3008

6. 2-Oxo-4-methyl-3-carboxypentanoate decarboxylation
   H+ + 2-isopropyl-3-oxosuccinate -> CO2 + 4MOP  (cytosol_0)
   Genes: unknown gene

7. L-Isoleucine:NAD+ oxidoreductase(deaminating), EC 1.4.1.9
   H2O + NAD + L-Isoleucine <-> NADH + NH3 + H+ + 3MOP  (cytosol_0)
   Genes: Shewanella_sp._S7_bc7__testmultiplegenomes.RAST.CDS.576

8. 2 3 Dihydroxy 3 methylpentanoate hydro lyase, EC 4.2.1.9
   2,3-Dihydroxy-3-methylvalerate -> H2O + 3MOP  (cytosol_0)
   Genes: Shewanella_sp._S7_bc7__testmultiplegenomes.RAST.CDS.2164

9. 2R 3S 3 methylmalate NAD plus oxidoreductase, EC 1.1.1.85
   NADH + CO2 + 2-Oxobutyrate <-> NAD + D-erythro-3-Methylmalate  (cytosol_0)
   Genes: Shewanella_sp._S7_bc7__testmultiplegenomes.RAST.CDS.3008

10. 2 3 Dihydroxy 3 methylbutanoate NADP plus oxidoreductase isomerizing, EC 1.1.1.86
   NADP + 2,3-Dihydroxy-isovalerate <-> NADPH + H+ + 2-Oxo-3-hydroxyisovalerate  (cytosol_0)
   Genes: Shewanella_sp._S7_bc7__testmultiplegenomes.RAST.CDS.2168

11. pyruvate 2 oxobutanoate acetaldehydetransferase decarboxylating, EC 2.2.1.6
   Pyruvate + H+ + 2-Oxobutyrate -> CO2 + 2-Aceto-2-hydroxybutanoate  (cytosol_0)
   Genes: (Shewanella_sp._S7_bc7__testmultiplegenomes.RAST.CDS.2166 or Shewanella_sp._S7_bc7__testmultiplegenomes.RAST.CDS.457) or (Shewanella_sp._S7_bc7__testmultiplegenomes.RAST.CDS.458 or Shewanella_sp._S7_bc7__testmultiplegenomes.RAST.CDS.2165)

Genes: Shewanella_sp._S7_bc7__testmultiplegenomes.RAST.CDS.3007, Shewanella_sp._S7_bc7__testmultiplegenomes.RAST.CDS.2168, Shewanella_sp._S7_bc7__testmultiplegenomes.RAST.CDS.3010, Shewanella_sp._S7_bc7__testmultiplegenomes.RAST.CDS.3009, Shewanella_sp._S7_bc7__testmultiplegenomes.RAST.CDS.3008, Shewanella_sp._S7_bc7__testmultiplegenomes.RAST.CDS.576, Shewanella_sp._S7_bc7__testmultiplegenomes.RAST.CDS.2164, Shewanella_sp._S7_bc7__testmultiplegenomes.RAST.CDS.2166, Shewanella_sp._S7_bc7__testmultiplegenomes.RAST.CDS.457, Shewanella_sp._S7_bc7__testmultiplegenomes.RAST.CDS.458, Shewanella_sp._S7_bc7__testmultiplegenomes.RAST.CDS.2165

Subsystem: Valine, leucine and isoleucine biosynthesis